One subsystem of AGORA2 Bacteroides nov ERR1022359, a genome-scale metabolic model of Bacteroides nov ERR1022359, version 2.01: 3 reactions and 5 genes.

1. Superoxide Dismutase, EC 1.15.1.1
   2 H+ + 2 superoxide => Hydrogen peroxide + O2  (cytosol)
   Genes: ERR1022359.contigs.RAST.CDS.2264
   KEGG R00275; MetaNetX MNXR104498

2. hydrogen peroxide reductase (thioredoxin), EC 1.11.1.7
   Hydrogen peroxide + Reduced thioredoxin => 2 H2O + Oxidized thioredoxin  (cytosol)
   Genes: ERR1022359.contigs.RAST.CDS.1544 or ERR1022359.contigs.RAST.CDS.199 or ERR1022359.contigs.RAST.CDS.2773
   MetaNetX MNXR84323

3. Hydrogen-Peroxide:Hydrogen-Peroxide Oxidoreductase Ec:1.11.1.6
   2 Hydrogen peroxide => 2 H2O + O2  (cytosol)
   Genes: ERR1022359.contigs.RAST.CDS.1852
   MetaNetX MNXR1045

Genes: ERR1022359.contigs.RAST.CDS.2264, ERR1022359.contigs.RAST.CDS.1544, ERR1022359.contigs.RAST.CDS.199, ERR1022359.contigs.RAST.CDS.2773, ERR1022359.contigs.RAST.CDS.1852

Subsystem: ROS detoxification